One subsystem of mbry_add_from_modelseed_5 (xinlia/BuildGEM), a genome-scale metabolic model of Methylocystis bryophila: 3 reactions.
The model file names no subsystems; reactions are grouped by the subsystem or pathway that their identifiers have in BiGG, VMH, KEGG or MetaCyc, so a group may be only a fragment of its pathway.

reaction | equation | compartment | EC | gene rule | PMID
ATP:molybdopterin adenylyltransferase | ATP + Molybdopterin => 5'-O-{[({[(5aR,8R,9aR)-2-amino-4-oxo-6-sulfanyl-7-sulfido-3,5,5a,8,9a,10-hexahydro-4H-pyrano[3,2-g]pteridin-8-yl]methoxy}phosphinato)oxy]phosphinato}adenosine + PPi | cytosol | 2.7.7.75 | - | -
adenylyl-molybdopterin:molybdate molybdate transferase (AMP-forming) | Molybdate + H+ + 5'-O-{[({[(5aR,8R,9aR)-2-amino-4-oxo-6-sulfanyl-7-sulfido-3,5,5a,8,9a,10-hexahydro-4H-pyrano[3,2-g]pteridin-8-yl]methoxy}phosphinato)oxy]phosphinato}adenosine => Mo-molybdopterin + H2O + AMP | cytosol | 2.10.1.1 | - | -
ATP phosphohydrolase (molybdate-importing) | Molybdate [extracellular space] + H2O [cytosol] + ATP [cytosol] <=> ADP [cytosol] + Phosphate [cytosol] + H+ [cytosol] + Molybdate [cytosol] | several | 3.6.3.29, 3.A.1.8.- | - | -

Subsystem: molybdenum cofactor biosynthesis